SRR9205705.asm1 (Gibbons-Lab/2021_microbiome_course_data): Alternate Carbon, Levulinate Metabolism
Organism: an organism or community that the file does not name
7 reactions and 2 genes.
The model file names no subsystems; reactions are grouped by the subsystem or pathway that their identifiers have in BiGG, VMH, KEGG or MetaCyc, so a group may be only a fragment of its pathway.

- 4 Oxopentanoate + ATP + CoA → 4 Oxopentanoyl CoA + AMP + Diphosphate in the cytosol. Levulinate CoA ligase, encoded by k141_38_31.
- 4 Oxopentanoyl CoA + H+ + NADH → 4 Hydroxypentanoyl CoA + NAD+ in the cytosol. 4 Oxopentanoyl CoA 4 dehydrogenase (NAD), encoded by k141_54_165.
- 4 Hydroxypentanoyl CoA + ATP → 4 Phosphooxypentanoyl CoA + ADP + H+ in the cytosol. 4 Hydroxypentanoyl CoA kinase, no gene assigned.
- 4 Phosphooxypentanoyl CoA → 3 Pentenoyl CoA + Phosphate in the cytosol. 4 (Phosphooxy pentanoyl CoA mutase, no gene assigned.
- 3 Pentenoyl CoA ⇌ 2 Pentenoyl CoA in the cytosol. 4 (Phosphooxy pentanoyl CoA mutase, no gene assigned.
- 2 Pentenoyl CoA + H2O → 3-Hydroxypentoyl-CoA in the cytosol. 4 (Phosphooxy pentanoyl CoA mutase, no gene assigned.
- 4 Oxopentanoyl CoA + H+ + NADPH → 4 Hydroxypentanoyl CoA + NADP+ in the cytosol. 4 Oxopentanoyl CoA 4 dehydrogenase (NADP), encoded by k141_54_165.

Genes: k141_54_165, k141_38_31